Pathway: Base excision repair - Bartonella sp. Raccoon60
KEGG pathway barr03410
Organism: Bartonella sp. Raccoon60 (Prokaryotes > Bacteria > Alphaproteobacteria > Bartonella)
Derived from the reference map by orthology, which does not show that the pathway is active here.
Class: Genetic Information Processing > Replication and repair

Base excision repair (BER) is the predominant DNA damage repair pathway for the processing of small base lesions, derived from oxidation and alkylation damages. BER is normally defined as DNA repair initiated by lesion-specific DNA glycosylases and completed by either of the two sub-pathways: short-patch BER where only one nucleotide is replaced and long-patch BER where 2-13 nucleotides are replaced. Each sub-pathway of BER relies on the formation of protein complexes that assemble at the site of the DNA lesion and facilitate repair in a coordinated fashion. This process of complex formation appears to provide an increase in specificity and efficiency to the BER pathway, thereby facilitating the maintenance of genome integrity by preventing the accumulation of highly toxic repair intermediates.

## Genes
  Bra60_014230: DNA-(apurinic or apyrimidinic site) lyase [K10773; EC 3.2.2.-, 4.2.99.18]
  Bra60_009760: A/G-specific DNA-adenine glycosylase [K03575; EC 3.2.2.31]
  Bra60_000630: DNA-(apurinic or apyrimidinic site) lyase [K10563; EC 3.2.2.23, 4.2.99.18]
  Bra60_010470: DNA-3-methyladenine glycosylase I [K01246; EC 3.2.2.20]
  Bra60_008410: uracil-DNA glycosylase, family 4 [K21929; EC 3.2.2.27]
  Bra60_009450: DNA polymerase [K21929; EC 3.2.2.27]
  Bra60_004100: Exodeoxyribonuclease III [K01142; EC 3.1.11.2]
  Bra60_012590: exodeoxyribonuclease-3 [K01142; EC 3.1.11.2]
  Bra60_013530: DNA polymerase I [K02335; EC 2.7.7.7]
  Bra60_006450: exonuclease RecJ [K07462; EC 3.1.-.-]
  Bra60_003040: DNA ligase (NAD+) [K01972; EC 6.5.1.2]
